Male whole body metabolic reconstruction, Harvetta. (Digital-Metabolic-Twin-Centre/gpuGEM): Transport, biofluid (part 2 of 78)
Organism: Homo sapiens
19248 reactions and 3 genes.

278. Exchange of D-Alanine (from[e] toblood) (Breast_EX_ala_D(e)_[bc])
   D-Alanine [extracellular space] <=> D-Alanine [bc]

279. Exchange of D-Alanine (from[e] toblood) (Cervix_EX_ala_D(e)_[bc])
   D-Alanine [extracellular space] <=> D-Alanine [bc]

280. Exchange of D-Alanine (from[e] toblood) (Bcells_EX_ala_D(e)_[bc])
   D-Alanine [extracellular space] <=> D-Alanine [bc]

281. Exchange of D-Alanine (from[e] toblood) (CD4Tcells_EX_ala_D(e)_[bc])
   D-Alanine [extracellular space] <=> D-Alanine [bc]

282. Exchange of D-Alanine (from[e] toblood) (Nkcells_EX_ala_D(e)_[bc])
   D-Alanine [extracellular space] <=> D-Alanine [bc]

283. Exchange of D-Alanine (from[e] toblood) (Monocyte_EX_ala_D(e)_[bc])
   D-Alanine [extracellular space] <=> D-Alanine [bc]

284. Exchange of D-Alanine (from[e] toblood) (Platelet_EX_ala_D(e)_[bc])
   D-Alanine [extracellular space] <=> D-Alanine [bc]

285. Exchange of D-Alanine (from[e] toblood) (RBC_EX_ala_D(e)_[bc])
   D-Alanine [extracellular space] <=> D-Alanine [bc]

286. Kidney_EX_ala_D(e)_[bc]
   D-Alanine [bc] => D-Alanine [extracellular space]

287. Kidney_EX_ala_D(e)_[u]
   D-Alanine [extracellular space] => D-Alanine [compartment u]

288. BBB_ALA_D[CSF]upt
   D-Alanine [bc] => D-Alanine [csf]

289. Exchange of D-Alanine (from[e] tocerebrospinal fluid) (Brain_EX_ala_D(e)_[csf])
   D-Alanine [extracellular space] <=> D-Alanine [csf]

290. BBB_ALA_D[CSF]exp
   D-Alanine [csf] => D-Alanine [bc]

291. Exchange of D-Alanine (from[e] toblood) (Spleen_EX_ala_D(e)_[bc])
   D-Alanine [extracellular space] <=> D-Alanine [bc]

292. Colon_EX_ala_D(e)_[bc]
   D-Alanine [bc] => D-Alanine [extracellular space]

293. Pancreas_EX_ala_D(e)_[bc]
   D-Alanine [bc] => D-Alanine [extracellular space]

294. L-Alanine exchange (frombloodto[e] (sIEC_EX_ala_L(e)_[bc])
   L-Alanine [extracellular space] => L-Alanine [bc] Closed in the default model.

295. Exchange of L-Alanine (from[e] toblood) (Liver_EX_ala_L(e)_[bc])
   L-Alanine [bc] => L-Alanine [extracellular space]

296. Exchange of L-Alanine (frombloodto[e] (Pancreas_EX_ala_L(e)_[bc])
   L-Alanine [bc] => L-Alanine [extracellular space]

297. Transport ofala_L[csf] into CSF across blood-brain-barrier (BBB_ALA_L[CSF]upt)
   L-Alanine [bc] => L-Alanine [csf]

298. Exchange of L-Alanine (from[e] tocerebrospinal fluid) (Brain_EX_ala_L(e)_[csf])
   L-Alanine [extracellular space] <=> L-Alanine [csf]

299. Scord_EX_ala_L(e)_[csf]
   L-Alanine [extracellular space] <=> L-Alanine [csf]

300. BBB_ALA_L[CSF]exp
   L-Alanine [csf] => L-Alanine [bc]

301. Exchange of L-Alanine (from[e] toblood) (Retina_EX_ala_L(e)_[bc])
   L-Alanine [extracellular space] <=> L-Alanine [bc]

302. Exchange of L-Alanine (from[e] toblood) (Heart_EX_ala_L(e)_[bc])
   L-Alanine [extracellular space] <=> L-Alanine [bc]

303. Exchange of L-Alanine (from[e] toblood) (Agland_EX_ala_L(e)_[bc])
   L-Alanine [extracellular space] <=> L-Alanine [bc]

304. Exchange of L-Alanine (from[e] toblood) (Urinarybladder_EX_ala_L(e)_[bc])
   L-Alanine [extracellular space] <=> L-Alanine [bc]

305. Exchange of L-Alanine (from[e] toblood) (Thyroidgland_EX_ala_L(e)_[bc])
   L-Alanine [extracellular space] <=> L-Alanine [bc]

306. Exchange of L-Alanine (from[e] toblood) (Ovary_EX_ala_L(e)_[bc])
   L-Alanine [extracellular space] <=> L-Alanine [bc]

307. Exchange of L-Alanine (from[e] toblood) (Uterus_EX_ala_L(e)_[bc])
   L-Alanine [extracellular space] <=> L-Alanine [bc]

308. Exchange of L-Alanine (from[e] toblood) (RBC_EX_ala_L(e)_[bc])
   L-Alanine [extracellular space] <=> L-Alanine [bc]

309. Kidney_EX_ala_L(e)_[bc]
   L-Alanine [bc] => L-Alanine [extracellular space]

310. Exchange of L-Alanine (from[e] toblood) (Kidney_EX_ala_L(e)_[u])
   L-Alanine [extracellular space] => L-Alanine [compartment u]

311. Exchange of L-Alanine (from[e] toblood) (Pthyroidgland_EX_ala_L(e)_[bc])
   L-Alanine [extracellular space] <=> L-Alanine [bc]

312. Exchange of L-Alanine (from[e] toblood) (Stomach_EX_ala_L(e)_[bc])
   L-Alanine [extracellular space] <=> L-Alanine [bc]

313. Exchange of L-Alanine (from[e] toblood) (Breast_EX_ala_L(e)_[bc])
   L-Alanine [extracellular space] <=> L-Alanine [bc]

314. Exchange of L-Alanine (from[e] toblood) (CD4Tcells_EX_ala_L(e)_[bc])
   L-Alanine [extracellular space] <=> L-Alanine [bc]

315. Exchange of L-Alanine (from[e] toblood) (Nkcells_EX_ala_L(e)_[bc])
   L-Alanine [extracellular space] <=> L-Alanine [bc]

316. Colon_EX_ala_L(e)_[bc]
   L-Alanine [bc] => L-Alanine [extracellular space]

317. Spleen_EX_ala_L(e)_[bc]
   L-Alanine [bc] => L-Alanine [extracellular space]

318. Lung_EX_ala_L(e)_[bc]
   L-Alanine [extracellular space] <=> L-Alanine [bc]

319. Adipocytes_EX_ala_L(e)_[bc]
   L-Alanine [extracellular space] <=> L-Alanine [bc]

320. Cervix_EX_ala_L(e)_[bc]
   L-Alanine [extracellular space] <=> L-Alanine [bc]

321. Platelet_EX_ala_L(e)_[bc]
   L-Alanine [extracellular space] <=> L-Alanine [bc]

322. Gall_EX_ala_L(e)_[bc]
   L-Alanine [bc] => L-Alanine [extracellular space]

323. Bcells_EX_ala_L(e)_[bc]
   L-Alanine [extracellular space] <=> L-Alanine [bc]

324. Monocyte_EX_ala_L(e)_[bc]
   L-Alanine [extracellular space] <=> L-Alanine [bc]

325. Skin_EX_ala_L(e)_[bc]
   L-Alanine [extracellular space] <=> L-Alanine [bc]

326. L-Arginine exchange (frombloodto[e] (sIEC_EX_arg_L(e)_[bc])
   L-Arginine [extracellular space] => L-Arginine [bc] Closed in the default model.

327. Exchange of L-Arginine (from[e] toblood) (Liver_EX_arg_L(e)_[bc])
   L-Arginine [extracellular space] <=> L-Arginine [bc]

328. Exchange of L-Arginine (frombloodto[e] (Gall_EX_arg_L(e)_[bc])
   L-Arginine [bc] => L-Arginine [extracellular space]

329. Exchange of L-Arginine (frombloodto[e] (Pancreas_EX_arg_L(e)_[bc])
   L-Arginine [bc] => L-Arginine [extracellular space]

330. Exchange of L-Arginine (from[e] toblood) (Spleen_EX_arg_L(e)_[bc])
   L-Arginine [extracellular space] <=> L-Arginine [bc]

331. Exchange of L-Arginine (from[e] toblood) (Lung_EX_arg_L(e)_[bc])
   L-Arginine [extracellular space] <=> L-Arginine [bc]

332. Exchange of L-Arginine (from[e] toblood) (Muscle_EX_arg_L(e)_[bc])
   L-Arginine [extracellular space] <=> L-Arginine [bc]

333. Exchange of L-Arginine (from[e] toblood) (Skin_EX_arg_L(e)_[bc])
   L-Arginine [extracellular space] <=> L-Arginine [bc]

334. Exchange of L-Arginine (from[e] toblood) (Adipocytes_EX_arg_L(e)_[bc])
   L-Arginine [extracellular space] <=> L-Arginine [bc]

335. Exchange of L-Arginine (from[e] toblood) (Retina_EX_arg_L(e)_[bc])
   L-Arginine [extracellular space] <=> L-Arginine [bc]

336. Exchange of L-Arginine (from[e] toblood) (Heart_EX_arg_L(e)_[bc])
   L-Arginine [extracellular space] <=> L-Arginine [bc]

337. Exchange of L-Arginine (from[e] toblood) (Agland_EX_arg_L(e)_[bc])
   L-Arginine [extracellular space] <=> L-Arginine [bc]

338. Exchange of L-Arginine (from[e] toblood) (Urinarybladder_EX_arg_L(e)_[bc])
   L-Arginine [extracellular space] <=> L-Arginine [bc]

339. Exchange of L-Arginine (from[e] toblood) (Thyroidgland_EX_arg_L(e)_[bc])
   L-Arginine [extracellular space] <=> L-Arginine [bc]

340. Exchange of L-Arginine (from[e] toblood) (Pthyroidgland_EX_arg_L(e)_[bc])
   L-Arginine [extracellular space] <=> L-Arginine [bc]

341. Exchange of L-Arginine (from[e] toblood) (Stomach_EX_arg_L(e)_[bc])
   L-Arginine [extracellular space] <=> L-Arginine [bc]

342. Exchange of L-Arginine (from[e] toblood) (Ovary_EX_arg_L(e)_[bc])
   L-Arginine [extracellular space] <=> L-Arginine [bc]

343. Exchange of L-Arginine (from[e] toblood) (Uterus_EX_arg_L(e)_[bc])
   L-Arginine [extracellular space] <=> L-Arginine [bc]

344. Exchange of L-Arginine (from[e] toblood) (Breast_EX_arg_L(e)_[bc])
   L-Arginine [extracellular space] <=> L-Arginine [bc]

345. Exchange of L-Arginine (from[e] toblood) (Cervix_EX_arg_L(e)_[bc])
   L-Arginine [extracellular space] <=> L-Arginine [bc]

346. Exchange of L-Arginine (from[e] toblood) (Bcells_EX_arg_L(e)_[bc])
   L-Arginine [extracellular space] <=> L-Arginine [bc]

347. Exchange of L-Arginine (from[e] toblood) (CD4Tcells_EX_arg_L(e)_[bc])
   L-Arginine [extracellular space] <=> L-Arginine [bc]

348. Exchange of L-Arginine (from[e] toblood) (Nkcells_EX_arg_L(e)_[bc])
   L-Arginine [extracellular space] <=> L-Arginine [bc]

349. Exchange of L-Arginine (from[e] toblood) (Monocyte_EX_arg_L(e)_[bc])
   L-Arginine [extracellular space] <=> L-Arginine [bc]

350. Exchange of L-Arginine (from[e] toblood) (RBC_EX_arg_L(e)_[bc])
   L-Arginine [extracellular space] <=> L-Arginine [bc]

351. Kidney_EX_arg_L(e)_[bc]
   L-Arginine [bc] => L-Arginine [extracellular space]

352. Exchange of L-Arginine (from[e] toblood) (Kidney_EX_arg_L(e)_[u])
   L-Arginine [extracellular space] => L-Arginine [compartment u]

353. BBB_ARG_L[CSF]upt
   L-Arginine [bc] => L-Arginine [csf]

354. Exchange of L-Arginine (from[e] tocerebrospinal fluid) (Brain_EX_arg_L(e)_[csf])
   L-Arginine [extracellular space] <=> L-Arginine [csf]

355. Export ofarg_L[csf] from CSF to blood via lyymph (BBB_ARG_L[CSF]exp)
   L-Arginine [csf] => L-Arginine [bc]

356. Colon_EX_arg_L(e)_[bc]
   L-Arginine [bc] => L-Arginine [extracellular space]

357. Platelet_EX_arg_L(e)_[bc]
   L-Arginine [extracellular space] <=> L-Arginine [bc]

358. Scord_EX_arg_L(e)_[csf]
   L-Arginine [extracellular space] <=> L-Arginine [csf]

359. L-Ascorbate exchange (frombloodto[e] (sIEC_EX_ascb_L(e)_[bc])
   Ascorbic acid [extracellular space] => Ascorbic acid [bc] Closed in the default model.

360. Exchange of L-Ascorbate (frombloodto[e] (Gall_EX_ascb_L(e)_[bc])
   Ascorbic acid [bc] => Ascorbic acid [extracellular space]

361. Exchange of L-Ascorbate (frombloodto[e] (Pancreas_EX_ascb_L(e)_[bc])
   Ascorbic acid [bc] => Ascorbic acid [extracellular space]

362. Exchange of L-Ascorbate (frombloodto[e] (Kidney_EX_ascb_L(e)_[bc])
   Ascorbic acid [bc] => Ascorbic acid [extracellular space]

363. Exchange of L-Ascorbate (from[e] toblood) (Kidney_EX_ascb_L(e)_[u])
   Ascorbic acid [extracellular space] => Ascorbic acid [compartment u]

364. Exchange of L-Ascorbate (from[e] toblood) (Spleen_EX_ascb_L(e)_[bc])
   Ascorbic acid [extracellular space] <=> Ascorbic acid [bc]

365. Exchange of L-Ascorbate (from[e] toblood) (Lung_EX_ascb_L(e)_[bc])
   Ascorbic acid [extracellular space] <=> Ascorbic acid [bc]

366. Exchange of L-Ascorbate (from[e] toblood) (Muscle_EX_ascb_L(e)_[bc])
   Ascorbic acid [extracellular space] <=> Ascorbic acid [bc]

367. Exchange of L-Ascorbate (from[e] toblood) (Skin_EX_ascb_L(e)_[bc])
   Ascorbic acid [extracellular space] <=> Ascorbic acid [bc]

368. Exchange of L-Ascorbate (from[e] toblood) (Adipocytes_EX_ascb_L(e)_[bc])
   Ascorbic acid [extracellular space] <=> Ascorbic acid [bc]

369. Exchange of L-Ascorbate (from[e] toblood) (Retina_EX_ascb_L(e)_[bc])
   Ascorbic acid [extracellular space] <=> Ascorbic acid [bc]

370. Exchange of L-Ascorbate (from[e] toblood) (Heart_EX_ascb_L(e)_[bc])
   Ascorbic acid [extracellular space] <=> Ascorbic acid [bc]

371. Exchange of L-Ascorbate (from[e] toblood) (Agland_EX_ascb_L(e)_[bc])
   Ascorbic acid [extracellular space] <=> Ascorbic acid [bc]

372. Exchange of L-Ascorbate (from[e] toblood) (Urinarybladder_EX_ascb_L(e)_[bc])
   Ascorbic acid [extracellular space] <=> Ascorbic acid [bc]

373. Exchange of L-Ascorbate (from[e] toblood) (Thyroidgland_EX_ascb_L(e)_[bc])
   Ascorbic acid [extracellular space] <=> Ascorbic acid [bc]

374. Exchange of L-Ascorbate (from[e] toblood) (Pthyroidgland_EX_ascb_L(e)_[bc])
   Ascorbic acid [extracellular space] <=> Ascorbic acid [bc]

375. Exchange of L-Ascorbate (from[e] toblood) (Stomach_EX_ascb_L(e)_[bc])
   Ascorbic acid [extracellular space] <=> Ascorbic acid [bc]

376. Exchange of L-Ascorbate (from[e] toblood) (Ovary_EX_ascb_L(e)_[bc])
   Ascorbic acid [extracellular space] <=> Ascorbic acid [bc]

377. Exchange of L-Ascorbate (from[e] toblood) (Uterus_EX_ascb_L(e)_[bc])
   Ascorbic acid [extracellular space] <=> Ascorbic acid [bc]

378. Exchange of L-Ascorbate (from[e] toblood) (Breast_EX_ascb_L(e)_[bc])
   Ascorbic acid [extracellular space] <=> Ascorbic acid [bc]

379. Exchange of L-Ascorbate (from[e] toblood) (Nkcells_EX_ascb_L(e)_[bc])
   Ascorbic acid [extracellular space] <=> Ascorbic acid [bc]

380. Exchange of L-Ascorbate (from[e] toblood) (Monocyte_EX_ascb_L(e)_[bc])
   Ascorbic acid [extracellular space] <=> Ascorbic acid [bc]

381. Exchange of L-Ascorbate (from[e] toblood) (Platelet_EX_ascb_L(e)_[bc])
   Ascorbic acid [extracellular space] <=> Ascorbic acid [bc]

382. Exchange of L-Ascorbate (from[e] toblood) (RBC_EX_ascb_L(e)_[bc])
   Ascorbic acid [extracellular space] <=> Ascorbic acid [bc]

383. BBB_ASCB_L[CSF]upt
   Ascorbic acid [bc] => Ascorbic acid [csf]

384. Export ofascb_L[csf] from CSF to blood via lyymph (BBB_ASCB_L[CSF]exp)
   Ascorbic acid [csf] => Ascorbic acid [bc]

385. Exchange of L-Ascorbate (from[e] toblood) (Liver_EX_ascb_L(e)_[bc])
   Ascorbic acid [extracellular space] <=> Ascorbic acid [bc]

386. Colon_EX_ascb_L(e)_[bc]
   Ascorbic acid [bc] => Ascorbic acid [extracellular space]

387. Cervix_EX_ascb_L(e)_[bc]
   Ascorbic acid [extracellular space] <=> Ascorbic acid [bc]

388. Brain_EX_ascb_L(e)_[csf]
   Ascorbic acid [extracellular space] <=> Ascorbic acid [csf]

389. Scord_EX_ascb_L(e)_[csf]
   Ascorbic acid [extracellular space] <=> Ascorbic acid [csf]

390. L-Asparagine exchange (frombloodto[e] (sIEC_EX_asn_L(e)_[bc])
   L-Asparagine [extracellular space] => L-Asparagine [bc] Closed in the default model.

391. Exchange of L-Asparagine (from[e] toblood) (Liver_EX_asn_L(e)_[bc])
   L-Asparagine [extracellular space] <=> L-Asparagine [bc]

392. Exchange of L-Asparagine (frombloodto[e] (Gall_EX_asn_L(e)_[bc])
   L-Asparagine [bc] => L-Asparagine [extracellular space]

393. Exchange of L-Asparagine (frombloodto[e] (Pancreas_EX_asn_L(e)_[bc])
   L-Asparagine [bc] => L-Asparagine [extracellular space]

394. Exchange of L-Asparagine (frombloodto[e] (Kidney_EX_asn_L(e)_[bc])
   L-Asparagine [bc] => L-Asparagine [extracellular space]

395. Exchange of L-Asparagine (from[e] toblood) (Kidney_EX_asn_L(e)_[u])
   L-Asparagine [extracellular space] => L-Asparagine [compartment u]

396. Exchange of L-Asparagine (from[e] toblood) (Spleen_EX_asn_L(e)_[bc])
   L-Asparagine [extracellular space] <=> L-Asparagine [bc]

397. Exchange of L-Asparagine (from[e] toblood) (Lung_EX_asn_L(e)_[bc])
   L-Asparagine [extracellular space] <=> L-Asparagine [bc]

398. Exchange of L-Asparagine (from[e] toblood) (Muscle_EX_asn_L(e)_[bc])
   L-Asparagine [extracellular space] <=> L-Asparagine [bc]

399. Exchange of L-Asparagine (from[e] toblood) (Skin_EX_asn_L(e)_[bc])
   L-Asparagine [extracellular space] <=> L-Asparagine [bc]

400. Exchange of L-Asparagine (from[e] toblood) (Retina_EX_asn_L(e)_[bc])
   L-Asparagine [extracellular space] <=> L-Asparagine [bc]

401. Exchange of L-Asparagine (from[e] toblood) (Heart_EX_asn_L(e)_[bc])
   L-Asparagine [extracellular space] <=> L-Asparagine [bc]

402. Exchange of L-Asparagine (from[e] toblood) (Agland_EX_asn_L(e)_[bc])
   L-Asparagine [extracellular space] <=> L-Asparagine [bc]

403. Exchange of L-Asparagine (from[e] toblood) (Urinarybladder_EX_asn_L(e)_[bc])
   L-Asparagine [extracellular space] <=> L-Asparagine [bc]

404. Exchange of L-Asparagine (from[e] toblood) (Thyroidgland_EX_asn_L(e)_[bc])
   L-Asparagine [extracellular space] <=> L-Asparagine [bc]

405. Exchange of L-Asparagine (from[e] toblood) (Pthyroidgland_EX_asn_L(e)_[bc])
   L-Asparagine [extracellular space] <=> L-Asparagine [bc]

406. Exchange of L-Asparagine (from[e] toblood) (Stomach_EX_asn_L(e)_[bc])
   L-Asparagine [extracellular space] <=> L-Asparagine [bc]

407. Exchange of L-Asparagine (from[e] toblood) (Ovary_EX_asn_L(e)_[bc])
   L-Asparagine [extracellular space] <=> L-Asparagine [bc]

408. Exchange of L-Asparagine (from[e] toblood) (Uterus_EX_asn_L(e)_[bc])
   L-Asparagine [extracellular space] <=> L-Asparagine [bc]

409. Exchange of L-Asparagine (from[e] toblood) (Breast_EX_asn_L(e)_[bc])
   L-Asparagine [extracellular space] <=> L-Asparagine [bc]

410. Exchange of L-Asparagine (from[e] toblood) (Cervix_EX_asn_L(e)_[bc])
   L-Asparagine [extracellular space] <=> L-Asparagine [bc]

411. Exchange of L-Asparagine (from[e] toblood) (Bcells_EX_asn_L(e)_[bc])
   L-Asparagine [extracellular space] <=> L-Asparagine [bc]

412. Exchange of L-Asparagine (from[e] toblood) (CD4Tcells_EX_asn_L(e)_[bc])
   L-Asparagine [extracellular space] <=> L-Asparagine [bc]

413. Exchange of L-Asparagine (from[e] toblood) (Nkcells_EX_asn_L(e)_[bc])
   L-Asparagine [extracellular space] <=> L-Asparagine [bc]

414. Exchange of L-Asparagine (from[e] toblood) (Monocyte_EX_asn_L(e)_[bc])
   L-Asparagine [extracellular space] <=> L-Asparagine [bc]

415. Exchange of L-Asparagine (from[e] toblood) (Platelet_EX_asn_L(e)_[bc])
   L-Asparagine [extracellular space] <=> L-Asparagine [bc]

416. BBB_ASN_L[CSF]upt
   L-Asparagine [bc] => L-Asparagine [csf]

417. Exchange of L-Asparagine (from[e] tocerebrospinal fluid) (Brain_EX_asn_L(e)_[csf])
   L-Asparagine [extracellular space] <=> L-Asparagine [csf]

418. Export ofasn_L[csf] from CSF to blood via lyymph (BBB_ASN_L[CSF]exp)
   L-Asparagine [csf] => L-Asparagine [bc]

419. Exchange of L-Asparagine (from[e] toblood) (Adipocytes_EX_asn_L(e)_[bc])
   L-Asparagine [extracellular space] <=> L-Asparagine [bc]

420. Colon_EX_asn_L(e)_[bc]
   L-Asparagine [bc] => L-Asparagine [extracellular space]

421. RBC_EX_asn_L(e)_[bc]
   L-Asparagine [extracellular space] <=> L-Asparagine [bc]

422. Scord_EX_asn_L(e)_[csf]
   L-Asparagine [extracellular space] <=> L-Asparagine [csf]

423. D-Aspartate exchange (frombloodto[e] (sIEC_EX_asp_D(e)_[bc])
   D-Aspartate [extracellular space] => D-Aspartate [bc] Closed in the default model.

424. Exchange of D-Aspartate (from[e] toblood) (Liver_EX_asp_D(e)_[bc])
   D-Aspartate [extracellular space] <=> D-Aspartate [bc]

425. Exchange of D-Aspartate (frombloodto[e] (Pancreas_EX_asp_D(e)_[bc])
   D-Aspartate [bc] => D-Aspartate [extracellular space]

426. Kidney_EX_asp_D(e)_[bc]
   D-Aspartate [bc] => D-Aspartate [extracellular space]

427. Exchange of D-Aspartate (from[e] toblood) (Kidney_EX_asp_D(e)_[u])
   D-Aspartate [extracellular space] => D-Aspartate [compartment u]

428. Exchange of D-Aspartate (frombloodto[e] (Colon_EX_asp_D(e)_[bc])
   D-Aspartate [bc] => D-Aspartate [extracellular space]

429. Exchange of D-Aspartate (frombloodto[e] (Gall_EX_asp_D(e)_[bc])
   D-Aspartate [bc] => D-Aspartate [extracellular space]

430. Exchange of D-Aspartate (from[e] toblood) (Spleen_EX_asp_D(e)_[bc])
   D-Aspartate [extracellular space] <=> D-Aspartate [bc]

431. Exchange of D-Aspartate (from[e] toblood) (Lung_EX_asp_D(e)_[bc])
   D-Aspartate [extracellular space] <=> D-Aspartate [bc]

432. Exchange of D-Aspartate (from[e] toblood) (Muscle_EX_asp_D(e)_[bc])
   D-Aspartate [extracellular space] <=> D-Aspartate [bc]

433. Exchange of D-Aspartate (from[e] toblood) (Skin_EX_asp_D(e)_[bc])
   D-Aspartate [extracellular space] <=> D-Aspartate [bc]

434. Exchange of D-Aspartate (from[e] toblood) (Heart_EX_asp_D(e)_[bc])
   D-Aspartate [extracellular space] <=> D-Aspartate [bc]

435. Exchange of D-Aspartate (from[e] toblood) (Agland_EX_asp_D(e)_[bc])
   D-Aspartate [extracellular space] <=> D-Aspartate [bc]

436. Exchange of D-Aspartate (from[e] toblood) (Urinarybladder_EX_asp_D(e)_[bc])
   D-Aspartate [extracellular space] <=> D-Aspartate [bc]

437. Exchange of D-Aspartate (from[e] toblood) (Thyroidgland_EX_asp_D(e)_[bc])
   D-Aspartate [extracellular space] <=> D-Aspartate [bc]

438. Exchange of D-Aspartate (from[e] toblood) (Pthyroidgland_EX_asp_D(e)_[bc])
   D-Aspartate [extracellular space] <=> D-Aspartate [bc]

439. Exchange of D-Aspartate (from[e] toblood) (Stomach_EX_asp_D(e)_[bc])
   D-Aspartate [extracellular space] <=> D-Aspartate [bc]

440. Exchange of D-Aspartate (from[e] toblood) (Uterus_EX_asp_D(e)_[bc])
   D-Aspartate [extracellular space] <=> D-Aspartate [bc]

441. Exchange of D-Aspartate (from[e] toblood) (Breast_EX_asp_D(e)_[bc])
   D-Aspartate [extracellular space] <=> D-Aspartate [bc]

442. Exchange of D-Aspartate (from[e] toblood) (Cervix_EX_asp_D(e)_[bc])
   D-Aspartate [extracellular space] <=> D-Aspartate [bc]

443. BBB_ASP_D[CSF]upt
   D-Aspartate [bc] => D-Aspartate [csf]

444. Exchange of D-Aspartate (from[e] tocerebrospinal fluid) (Brain_EX_asp_D(e)_[csf])
   D-Aspartate [extracellular space] <=> D-Aspartate [csf]

445. Export ofasp_D[csf] from CSF to blood via lyymph (BBB_ASP_D[CSF]exp)
   D-Aspartate [csf] => D-Aspartate [bc]

446. L-Aspartate exchange (frombloodto[e] (sIEC_EX_asp_L(e)_[bc])
   L-Aspartic acid [extracellular space] => L-Aspartic acid [bc] Closed in the default model.

447. Exchange of L-Aspartate (frombloodto[e] (Kidney_EX_asp_L(e)_[bc])
   L-Aspartic acid [bc] => L-Aspartic acid [extracellular space]

448. Exchange of L-Aspartate (from[e] toblood) (Kidney_EX_asp_L(e)_[u])
   L-Aspartic acid [extracellular space] => L-Aspartic acid [compartment u]

449. Exchange of L-Aspartate (from[e] toblood) (Muscle_EX_asp_L(e)_[bc])
   L-Aspartic acid [extracellular space] <=> L-Aspartic acid [bc]

450. Exchange of L-Aspartate (from[e] toblood) (Adipocytes_EX_asp_L(e)_[bc])
   L-Aspartic acid [extracellular space] <=> L-Aspartic acid [bc]

451. Exchange of L-Aspartate (from[e] toblood) (Retina_EX_asp_L(e)_[bc])
   L-Aspartic acid [extracellular space] <=> L-Aspartic acid [bc]

452. Exchange of L-Aspartate (from[e] toblood) (Heart_EX_asp_L(e)_[bc])
   L-Aspartic acid [extracellular space] <=> L-Aspartic acid [bc]

453. Exchange of L-Aspartate (from[e] toblood) (Urinarybladder_EX_asp_L(e)_[bc])
   L-Aspartic acid [extracellular space] <=> L-Aspartic acid [bc]

454. Exchange of L-Aspartate (from[e] toblood) (Pthyroidgland_EX_asp_L(e)_[bc])
   L-Aspartic acid [extracellular space] <=> L-Aspartic acid [bc]

455. Exchange of L-Aspartate (from[e] toblood) (Stomach_EX_asp_L(e)_[bc])
   L-Aspartic acid [extracellular space] <=> L-Aspartic acid [bc]

456. Exchange of L-Aspartate (from[e] toblood) (Bcells_EX_asp_L(e)_[bc])
   L-Aspartic acid [extracellular space] <=> L-Aspartic acid [bc]

457. Exchange of L-Aspartate (from[e] toblood) (CD4Tcells_EX_asp_L(e)_[bc])
   L-Aspartic acid [extracellular space] <=> L-Aspartic acid [bc]

458. Exchange of L-Aspartate (from[e] toblood) (Nkcells_EX_asp_L(e)_[bc])
   L-Aspartic acid [extracellular space] <=> L-Aspartic acid [bc]

459. Exchange of L-Aspartate (from[e] toblood) (Monocyte_EX_asp_L(e)_[bc])
   L-Aspartic acid [extracellular space] <=> L-Aspartic acid [bc]

460. BBB_ASP_L[CSF]upt
   L-Aspartic acid [bc] => L-Aspartic acid [csf]

461. Export ofasp_L[csf] from CSF to blood via lyymph (BBB_ASP_L[CSF]exp)
   L-Aspartic acid [csf] => L-Aspartic acid [bc]

462. Exchange of L-Aspartate (from[e] toblood) (Liver_EX_asp_L(e)_[bc])
   L-Aspartic acid [extracellular space] <=> L-Aspartic acid [bc]

463. Exchange of L-Aspartate (frombloodto[e] (Pancreas_EX_asp_L(e)_[bc])
   L-Aspartic acid [bc] => L-Aspartic acid [extracellular space]

464. Exchange of L-Aspartate (from[e] toblood) (Skin_EX_asp_L(e)_[bc])
   L-Aspartic acid [extracellular space] <=> L-Aspartic acid [bc]

465. Exchange of L-Aspartate (from[e] toblood) (Breast_EX_asp_L(e)_[bc])
   L-Aspartic acid [extracellular space] <=> L-Aspartic acid [bc]

466. Exchange of L-Aspartate (from[e] toblood) (RBC_EX_asp_L(e)_[bc])
   L-Aspartic acid [extracellular space] <=> L-Aspartic acid [bc]

467. Colon_EX_asp_L(e)_[bc]
   L-Aspartic acid [bc] => L-Aspartic acid [extracellular space]

468. Lung_EX_asp_L(e)_[bc]
   L-Aspartic acid [extracellular space] <=> L-Aspartic acid [bc]

469. Gall_EX_asp_L(e)_[bc]
   L-Aspartic acid [bc] => L-Aspartic acid [extracellular space]

470. Spleen_EX_asp_L(e)_[bc]
   L-Aspartic acid [bc] => L-Aspartic acid [extracellular space]

471. Agland_EX_asp_L(e)_[bc]
   L-Aspartic acid [extracellular space] <=> L-Aspartic acid [bc]

472. Thyroidgland_EX_asp_L(e)_[bc]
   L-Aspartic acid [extracellular space] <=> L-Aspartic acid [bc]

473. Ovary_EX_asp_L(e)_[bc]
   L-Aspartic acid [extracellular space] <=> L-Aspartic acid [bc]

474. Uterus_EX_asp_L(e)_[bc]
   L-Aspartic acid [extracellular space] <=> L-Aspartic acid [bc]

475. Cervix_EX_asp_L(e)_[bc]
   L-Aspartic acid [extracellular space] <=> L-Aspartic acid [bc]

476. Platelet_EX_asp_L(e)_[bc]
   L-Aspartic acid [extracellular space] <=> L-Aspartic acid [bc]

477. Brain_EX_asp_L(e)_[csf]
   L-Aspartic acid [extracellular space] <=> L-Aspartic acid [csf]

478. Scord_EX_asp_L(e)_[csf]
   L-Aspartic acid [extracellular space] <=> L-Aspartic acid [csf]

479. Choline exchange (frombloodto[e] (sIEC_EX_chol(e)_[bc])
   Choline [extracellular space] => Choline [bc] Closed in the default model.

480. Exchange of Choline (from[e] toblood) (Liver_EX_chol(e)_[bc])
   Choline [extracellular space] <=> Choline [bc]

481. Exchange of Choline (from[e] toblood) (Spleen_EX_chol(e)_[bc])
   Choline [extracellular space] <=> Choline [bc]

482. Exchange of Choline (from[e] toblood) (Lung_EX_chol(e)_[bc])
   Choline [extracellular space] <=> Choline [bc]

483. Exchange of Choline (from[e] toblood) (Muscle_EX_chol(e)_[bc])
   Choline [extracellular space] <=> Choline [bc]

484. Exchange of Choline (from[e] toblood) (Retina_EX_chol(e)_[bc])
   Choline [extracellular space] <=> Choline [bc]

485. Exchange of Choline (from[e] toblood) (Heart_EX_chol(e)_[bc])
   Choline [extracellular space] <=> Choline [bc]

486. Exchange of Choline (from[e] toblood) (Agland_EX_chol(e)_[bc])
   Choline [extracellular space] <=> Choline [bc]

487. Exchange of Choline (from[e] toblood) (Urinarybladder_EX_chol(e)_[bc])
   Choline [extracellular space] <=> Choline [bc]

488. Exchange of Choline (from[e] toblood) (Thyroidgland_EX_chol(e)_[bc])
   Choline [extracellular space] <=> Choline [bc]

489. Exchange of Choline (from[e] toblood) (Pthyroidgland_EX_chol(e)_[bc])
   Choline [extracellular space] <=> Choline [bc]

490. Exchange of Choline (from[e] toblood) (Stomach_EX_chol(e)_[bc])
   Choline [extracellular space] <=> Choline [bc]

491. Exchange of Choline (from[e] toblood) (Ovary_EX_chol(e)_[bc])
   Choline [extracellular space] <=> Choline [bc]

492. Exchange of Choline (from[e] toblood) (Uterus_EX_chol(e)_[bc])
   Choline [extracellular space] <=> Choline [bc]

493. Exchange of Choline (from[e] toblood) (Breast_EX_chol(e)_[bc])
   Choline [extracellular space] <=> Choline [bc]

494. Exchange of Choline (from[e] toblood) (Cervix_EX_chol(e)_[bc])
   Choline [extracellular space] <=> Choline [bc]

495. Exchange of Choline (from[e] toblood) (RBC_EX_chol(e)_[bc])
   Choline [extracellular space] <=> Choline [bc]

496. Kidney_EX_chol(e)_[bc]
   Choline [bc] => Choline [extracellular space]

497. Exchange of Choline (from[e] toblood) (Kidney_EX_chol(e)_[u])
   Choline [extracellular space] => Choline [compartment u]

498. Cholate Transport via Bicarbonate AntiportCholate Transport via Sodium SymportABC Bile Acid TransporterCholine Dehydrogenase (FAD Acceptor), MitochondrialCholine KinaseCholine Phosphate Intracellular TransportCholine Phosphate Intracellular TransportCholine, Sodium SymportCholine Intracellular TransportCholine Transport, Nuclear Through PoresCholine Intracellular TransportCholine UniportEsterification of Cholesterol to Cholesterol EsterHydrolysis of Cholesterol Ester by Cholesterol EsteraseTransport of Choline PhosphateCholine Phosphate Intracellular Transport (BBB) (BBB_CHOL[CSF]upt)
   Choline [bc] => Choline [csf]

499. Exchange of Choline (from[e] tocerebrospinal fluid) (Brain_EX_chol(e)_[csf])
   Choline [extracellular space] <=> Choline [csf]

500. Scord_EX_chol(e)_[csf]
   Choline [extracellular space] <=> Choline [csf]

501. Cholate Transport via Bicarbonate AntiportCholate Transport via Sodium SymportABC Bile Acid TransporterCholine Dehydrogenase (FAD Acceptor), MitochondrialCholine KinaseCholine Phosphate Intracellular TransportCholine Phosphate Intracellular TransportCholine, Sodium SymportCholine Intracellular TransportCholine Transport, Nuclear Through PoresCholine Intracellular TransportCholine UniportEsterification of Cholesterol to Cholesterol EsterHydrolysis of Cholesterol Ester by Cholesterol EsteraseTransport of Choline PhosphateCholine Phosphate Intracellular Transport (BBB) (BBB_CHOL[CSF]exp)
   Choline [csf] => Choline [bc]

502. Exchange of Choline (frombloodto[e] (Gall_EX_chol(e)_[bc])
   Choline [bc] => Choline [extracellular space]

503. Exchange of Choline (from[e] toblood) (Skin_EX_chol(e)_[bc])
   Choline [extracellular space] <=> Choline [bc]

504. Exchange of Choline (from[e] toblood) (Adipocytes_EX_chol(e)_[bc])
   Choline [extracellular space] <=> Choline [bc]

505. Exchange of Choline (from[e] toblood) (CD4Tcells_EX_chol(e)_[bc])
   Choline [extracellular space] <=> Choline [bc]

506. Exchange of Choline (from[e] toblood) (Nkcells_EX_chol(e)_[bc])
   Choline [extracellular space] <=> Choline [bc]

507. Exchange of Choline (from[e] toblood) (Monocyte_EX_chol(e)_[bc])
   Choline [extracellular space] <=> Choline [bc]

508. Exchange of Choline (from[e] toblood) (Platelet_EX_chol(e)_[bc])
   Choline [extracellular space] <=> Choline [bc]

509. Colon_EX_chol(e)_[bc]
   Choline [bc] => Choline [extracellular space]

510. Carbon monoxide exchange (frombloodto[e] (sIEC_EX_co(e)_[bc])
   Carbon monoxide [extracellular space] => Carbon monoxide [bc] Closed in the default model.

511. Exchange of Carbon Monoxide (from[e] toblood) (Liver_EX_co(e)_[bc])
   Carbon monoxide [extracellular space] <=> Carbon monoxide [bc]

512. Exchange of Carbon Monoxide (frombloodto[e] (Kidney_EX_co(e)_[bc])
   Carbon monoxide [bc] => Carbon monoxide [extracellular space]

513. Exchange of Carbon Monoxide (from[e] toblood) (Kidney_EX_co(e)_[u])
   Carbon monoxide [extracellular space] => Carbon monoxide [compartment u]

514. Exchange of Carbon Monoxide (from[e] toblood) (Spleen_EX_co(e)_[bc])
   Carbon monoxide [extracellular space] <=> Carbon monoxide [bc]

515. CO2 Endoplasmic Reticular Transport via DiffusionCO2 Golgi TransportCO2 Transport (Diffusion), MitochondrialCO2 Peroxisomal TransportTransport of Coenzyme A (Diffusion), Golgi ApparatusTransport of Coenzyme A (Diffusion), LysosomalTransport of Coenzyme ATransport of Coenzyme A, NuclearTransport of Coenzyme A, PeroxisomeTransport of Coenzyme A, Endoplasmatic ReticulumCarboxylesterase (Cocaine), Endoplasmatic ReticulumMethyltransferase Coq3Ubiquinone Biosynthesis Methyltransferase Coq5Ubiquinone Biosynthesis Monooxgenase Coq6Ubiquinone Biosynthesis Coq7Core 2 Acetylglucosaminyltransferase, Golgi ApparatusCore 3 Beta-GlcNac-Transferase, Golgi ApparatusCore 4 Beta6-Galnac-Transferase, Golgi ApparatusCore 5 Alpha-Galnac-Transferase, Golgi ApparatusCore 6 Beta-GlcNac-Transferase A, Golgi ApparatusCore 7 Alpha-Galnac-Transferase, Golgi ApparatusN-Acetylgalactosamine 3-Alpha-Galactosyltransferase, Golgi ApparatusTransporter of Carbon Monoxide via DiffusionP-Coumaroyl Coenzyme A FormationExtracellular Transport of CortisoneIntracellular Transport of CortisoneCore4 (Mucin O-Glycan) ExportCore5 (Mucin O-Glycan) ExportCore7 (Mucin O-Glycan) ExportCore8 (Mucin O-Glycan) ExportCO2 Transporter via DiffusionTransport of CocaineTransport of Cocaine, Endoplasmic ReticulumCOPROSTabcCOPROSTtCOPROSTt2 (BBB) (BBB_CO[CSF]upt)
   Carbon monoxide [bc] => Carbon monoxide [csf]

516. Exchange of Carbon Monoxide (from[e] tocerebrospinal fluid) (Brain_EX_co(e)_[csf])
   Carbon monoxide [extracellular space] <=> Carbon monoxide [csf]

517. Scord_EX_co(e)_[csf]
   Carbon monoxide [extracellular space] <=> Carbon monoxide [csf]

518. CO2 Endoplasmic Reticular Transport via DiffusionCO2 Golgi TransportCO2 Transport (Diffusion), MitochondrialCO2 Peroxisomal TransportTransport of Coenzyme A (Diffusion), Golgi ApparatusTransport of Coenzyme A (Diffusion), LysosomalTransport of Coenzyme ATransport of Coenzyme A, NuclearTransport of Coenzyme A, PeroxisomeTransport of Coenzyme A, Endoplasmatic ReticulumCarboxylesterase (Cocaine), Endoplasmatic ReticulumMethyltransferase Coq3Ubiquinone Biosynthesis Methyltransferase Coq5Ubiquinone Biosynthesis Monooxgenase Coq6Ubiquinone Biosynthesis Coq7Core 2 Acetylglucosaminyltransferase, Golgi ApparatusCore 3 Beta-GlcNac-Transferase, Golgi ApparatusCore 4 Beta6-Galnac-Transferase, Golgi ApparatusCore 5 Alpha-Galnac-Transferase, Golgi ApparatusCore 6 Beta-GlcNac-Transferase A, Golgi ApparatusCore 7 Alpha-Galnac-Transferase, Golgi ApparatusN-Acetylgalactosamine 3-Alpha-Galactosyltransferase, Golgi ApparatusTransporter of Carbon Monoxide via DiffusionP-Coumaroyl Coenzyme A FormationExtracellular Transport of CortisoneIntracellular Transport of CortisoneCore4 (Mucin O-Glycan) ExportCore5 (Mucin O-Glycan) ExportCore7 (Mucin O-Glycan) ExportCore8 (Mucin O-Glycan) ExportCO2 Transporter via DiffusionTransport of CocaineTransport of Cocaine, Endoplasmic ReticulumCOPROSTabcCOPROSTtCOPROSTt2 (BBB) (BBB_CO[CSF]exp)
   Carbon monoxide [csf] => Carbon monoxide [bc]

519. Exchange of Carbon Monoxide (from[e] toblood) (Lung_EX_co(e)_[bc])
   Carbon monoxide [extracellular space] <=> Carbon monoxide [bc]

520. Exchange of Carbon Monoxide (from[e] toblood) (Muscle_EX_co(e)_[bc])
   Carbon monoxide [extracellular space] <=> Carbon monoxide [bc]

521. Exchange of Carbon Monoxide (from[e] toblood) (Skin_EX_co(e)_[bc])
   Carbon monoxide [extracellular space] <=> Carbon monoxide [bc]

522. Exchange of Carbon Monoxide (from[e] toblood) (Adipocytes_EX_co(e)_[bc])
   Carbon monoxide [extracellular space] <=> Carbon monoxide [bc]

523. Exchange of Carbon Monoxide (from[e] toblood) (Retina_EX_co(e)_[bc])
   Carbon monoxide [extracellular space] <=> Carbon monoxide [bc]

524. Exchange of Carbon Monoxide (from[e] toblood) (Heart_EX_co(e)_[bc])
   Carbon monoxide [extracellular space] <=> Carbon monoxide [bc]

525. Exchange of Carbon Monoxide (from[e] toblood) (Agland_EX_co(e)_[bc])
   Carbon monoxide [extracellular space] <=> Carbon monoxide [bc]

526. Exchange of Carbon Monoxide (from[e] toblood) (Urinarybladder_EX_co(e)_[bc])
   Carbon monoxide [extracellular space] <=> Carbon monoxide [bc]

527. Exchange of Carbon Monoxide (from[e] toblood) (Thyroidgland_EX_co(e)_[bc])
   Carbon monoxide [extracellular space] <=> Carbon monoxide [bc]

528. Exchange of Carbon Monoxide (from[e] toblood) (Stomach_EX_co(e)_[bc])
   Carbon monoxide [extracellular space] <=> Carbon monoxide [bc]

529. Exchange of Carbon Monoxide (from[e] toblood) (Ovary_EX_co(e)_[bc])
   Carbon monoxide [extracellular space] <=> Carbon monoxide [bc]

530. Exchange of Carbon Monoxide (from[e] toblood) (Uterus_EX_co(e)_[bc])
   Carbon monoxide [extracellular space] <=> Carbon monoxide [bc]

531. Exchange of Carbon Monoxide (from[e] toblood) (Breast_EX_co(e)_[bc])
   Carbon monoxide [extracellular space] <=> Carbon monoxide [bc]

532. Exchange of Carbon Monoxide (from[e] toblood) (Bcells_EX_co(e)_[bc])
   Carbon monoxide [extracellular space] <=> Carbon monoxide [bc]

533. Exchange of Carbon Monoxide (from[e] toblood) (CD4Tcells_EX_co(e)_[bc])
   Carbon monoxide [extracellular space] <=> Carbon monoxide [bc]

534. Exchange of Carbon Monoxide (from[e] toblood) (Nkcells_EX_co(e)_[bc])
   Carbon monoxide [extracellular space] <=> Carbon monoxide [bc]

535. Exchange of Carbon Monoxide (from[e] toblood) (Monocyte_EX_co(e)_[bc])
   Carbon monoxide [extracellular space] <=> Carbon monoxide [bc]

536. Exchange of Carbon Monoxide (from[e] toblood) (Platelet_EX_co(e)_[bc])
   Carbon monoxide [extracellular space] <=> Carbon monoxide [bc]

537. Exchange of Carbon Monoxide (from[e] toblood) (RBC_EX_co(e)_[bc])
   Carbon monoxide [extracellular space] <=> Carbon monoxide [bc]

538. CO2 exchange (frombloodto[e] (sIEC_EX_co2(e)_[bc])
   CO2 [extracellular space] => CO2 [bc] Closed in the default model.

539. L-Carnitine exchange (frombloodto[e] (sIEC_EX_crn(e)_[bc])
   L-Carnitine [extracellular space] => L-Carnitine [bc] Closed in the default model.

540. Exchange of L-Carnitine (frombloodto[e] (Kidney_EX_crn(e)_[bc])
   L-Carnitine [bc] => L-Carnitine [extracellular space]

541. Exchange of L-Carnitine (from[e] toblood) (Kidney_EX_crn(e)_[u])
   L-Carnitine [extracellular space] => L-Carnitine [compartment u]

542. Carnitine-Propcarnitine Carrier, PeroxisomalCarnitine-Acetylcarnitine Carrier, PeroxisomalL-Carnitine Reversible TransportL-Carnitine Outward Transport (H+ Antiport)L-Carnitine Transport Out of Mitochondria via DiffusionL-Carnitine Inward Transport by Na+ SymportCarnitine Transport Peroxisome to MitochondriaReversible Transport of L-Carnitine in PeroxisomeCarnitine Transport by Atb0 (BBB) (BBB_CRN[CSF]upt)
   L-Carnitine [bc] => L-Carnitine [csf]

543. Exchange of L-Carnitine (from[e] tocerebrospinal fluid) (Brain_EX_crn(e)_[csf])
   L-Carnitine [extracellular space] <=> L-Carnitine [csf]

544. Scord_EX_crn(e)_[csf]
   L-Carnitine [extracellular space] <=> L-Carnitine [csf]

545. Carnitine-Propcarnitine Carrier, PeroxisomalCarnitine-Acetylcarnitine Carrier, PeroxisomalL-Carnitine Reversible TransportL-Carnitine Outward Transport (H+ Antiport)L-Carnitine Transport Out of Mitochondria via DiffusionL-Carnitine Inward Transport by Na+ SymportCarnitine Transport Peroxisome to MitochondriaReversible Transport of L-Carnitine in PeroxisomeCarnitine Transport by Atb0 (BBB) (BBB_CRN[CSF]exp)
   L-Carnitine [csf] => L-Carnitine [bc]

546. Exchange of L-Carnitine (from[e] toblood) (Lung_EX_crn(e)_[bc])
   L-Carnitine [extracellular space] <=> L-Carnitine [bc]

547. Exchange of L-Carnitine (from[e] toblood) (Skin_EX_crn(e)_[bc])
   L-Carnitine [extracellular space] <=> L-Carnitine [bc]

548. Exchange of L-Carnitine (from[e] toblood) (Adipocytes_EX_crn(e)_[bc])
   L-Carnitine [extracellular space] <=> L-Carnitine [bc]

549. Exchange of L-Carnitine (from[e] toblood) (Uterus_EX_crn(e)_[bc])
   L-Carnitine [extracellular space] <=> L-Carnitine [bc]